Pathway: Inositol phosphate metabolism - Streptomyces sp. ICC4
KEGG pathway stic00562
Organism: Streptomyces sp. ICC4 (Prokaryotes > Bacteria > Actinomycetota > Streptomyces)
The steps and any description are KEGG's general ones. This genome's genes are matched to them by orthology.
Only part of this genome's gene assignments is listed here.
Class: Metabolism > Carbohydrate metabolism

[Reactions]
- 1D-myo-Inositol 3-phosphate => myo-Inositol. 1D-myo-Inositol 3-phosphate + H2O <=> myo-Inositol + Orthophosphate (R01187, EC 3.1.3.25). Catalysed by myo-inositol-1(or 4)-monophosphatase: DRB89_29170.
- 1-Phosphatidyl-D-myo-inositol => Inositol 1-phosphate. 1-Phosphatidyl-D-myo-inositol + H2O <=> Inositol 1-phosphate + 1,2-Diacyl-sn-glycerol (R03332, EC 3.1.4.3, 4.6.1.13). Catalysed by phospholipase C: DRB89_03385, DRB89_05460; 1-phosphatidylinositol phosphodiesterase: DRB89_17770.
- Inositol 1-phosphate => myo-Inositol. Inositol 1-phosphate + H2O <=> myo-Inositol + Orthophosphate (R01185, EC 3.1.3.25). Catalysed by myo-inositol-1(or 4)-monophosphatase: DRB89_29170.
- myo-Inositol <=> 2,4,6/3,5-Pentahydroxycyclohexanone. myo-Inositol + NAD+ <=> 2,4,6/3,5-Pentahydroxycyclohexanone + NADH + H+ (R01183, EC 1.1.1.18). Catalysed by myo-inositol 2-dehydrogenase / D-chiro-inositol 1-dehydrogenase: DRB89_02675, DRB89_39555.
- 2,4,6/3,5-Pentahydroxycyclohexanone <=> 3D-3,5/4-Trihydroxycyclohexane-1,2-dione. 2,4,6/3,5-Pentahydroxycyclohexanone <=> 3D-3,5/4-Trihydroxycyclohexane-1,2-dione + H2O (R02782, EC 4.2.1.44). Catalysed by inosose dehydratase: DRB89_02670.
- 3D-3,5/4-Trihydroxycyclohexane-1,2-dione => 5-Deoxy-D-glucuronate. 3D-3,5/4-Trihydroxycyclohexane-1,2-dione + H2O <=> 5-Deoxy-D-glucuronate (R08603, EC 3.7.1.22). Catalysed by 3D-(3,5/4)-trihydroxycyclohexane-1,2-dione acylhydrolase (decyclizing): iolD (DRB89_35320).
- 5-Deoxy-D-glucuronate <=> 2-Deoxy-5-keto-D-gluconic acid (R08503, EC 5.3.1.30). Catalysed by 5-deoxy-glucuronate isomerase: iolB (DRB89_35325).
- 2-Deoxy-5-keto-D-gluconic acid => 2-Deoxy-5-keto-D-gluconic acid 6-phosphate. 2-Deoxy-5-keto-D-gluconic acid + ATP <=> 2-Deoxy-5-keto-D-gluconic acid 6-phosphate + ADP (R05661, EC 2.7.1.92). Catalysed by 5-dehydro-2-deoxygluconokinase: iolC (DRB89_02665).
- 3-Oxopropanoate => Acetyl-CoA. 3-Oxopropanoate + CoA + NAD+ <=> Acetyl-CoA + CO2 + NADH + H+ (R00705, EC 1.2.1.18, 1.2.1.27). Catalysed by malonate-semialdehyde dehydrogenase (acetylating) / methylmalonate-semialdehyde dehydrogenase: mmsA (DRB89_35315).
- 3-Oxopropanoate => Acetyl-CoA. 3-Oxopropanoate + CoA + NADP+ <=> Acetyl-CoA + CO2 + NADPH + H+ (R00706, EC 1.2.1.18). Catalysed by malonate-semialdehyde dehydrogenase (acetylating) / methylmalonate-semialdehyde dehydrogenase: mmsA.
- Glycerone phosphate => D-Glyceraldehyde 3-phosphate. D-Glyceraldehyde 3-phosphate <=> Glycerone phosphate (R01015, EC 5.3.1.1). Catalysed by triosephosphate isomerase (TIM): DRB89_20460.
- myo-Inositol 4-phosphate => myo-Inositol. myo-Inositol 4-phosphate + H2O <=> myo-Inositol + Orthophosphate (R01186, EC 3.1.3.25). Catalysed by myo-inositol-1(or 4)-monophosphatase: DRB89_29170.
- D-Glucose 6-phosphate <=> 1D-myo-Inositol 3-phosphate (R07324, EC 5.5.1.4). Catalysed by myo-inositol-1-phosphate synthase: DRB89_05065.
- 1D-chiro-Inositol <=> 1-Keto-D-chiro-inositol. 1D-chiro-Inositol + NAD+ <=> 1-Keto-D-chiro-inositol + NADH + H+ (R09951, EC 1.1.1.369). Catalysed by myo-inositol 2-dehydrogenase / D-chiro-inositol 1-dehydrogenase: DRB89_02675, DRB89_39555.

[Other genes on the map]
- DRB89_41590: acid phosphatase [K21302; EC 3.1.3.64]
